A KEGG organism pathway
Organism: Glaesserella sp. 15-184 (Prokaryotes > Bacteria > other Gammaproteobacteria > Glaesserella)
Projected from a reference pathway through KEGG orthologs, so not all of it need apply to this organism.
Only part of this genome's gene assignments is listed here.

[Reaction sequence 1]
Step 1: ADP => dADP. dADP + Thioredoxin disulfide + H2O <=> Thioredoxin + ADP (R02017, EC 1.17.4.1). Catalysed by ribonucleoside-diphosphate reductase alpha chain: CJD39_10845; ribonucleoside-diphosphate reductase beta chain: CJD39_10840.
Step 2: dADP <=> dATP. ATP + dADP <=> ADP + dATP (R01137, EC 2.7.4.6). Catalysed by nucleoside-diphosphate kinase: CJD39_06685.
Step 3: New starting compound: GDP => dGDP. dGDP + Thioredoxin disulfide + H2O <=> GDP + Thioredoxin (R02019, EC 1.17.4.1). Catalysed by ribonucleoside-diphosphate reductase alpha chain: CJD39_10845; ribonucleoside-diphosphate reductase beta chain: CJD39_10840.
Step 4: dGDP <=> dGTP. ATP + dGDP <=> ADP + dGTP (R01857, EC 2.7.4.6). Catalysed by nucleoside-diphosphate kinase: CJD39_06685.
Step 5: New starting compound: CDP => dCDP. dCDP + Thioredoxin disulfide + H2O <=> Thioredoxin + CDP (R02024, EC 1.17.4.1). Catalysed by ribonucleoside-diphosphate reductase alpha chain: CJD39_10845; ribonucleoside-diphosphate reductase beta chain: CJD39_10840.
Step 6: dCDP <=> dCTP. ATP + dCDP <=> ADP + dCTP (R02326, EC 2.7.4.6). Catalysed by nucleoside-diphosphate kinase: CJD39_06685.
Step 7: New starting compound: UDP <=> dUDP. dUDP + Thioredoxin disulfide + H2O <=> Thioredoxin + UDP (R02018, EC 1.17.4.1). Catalysed by ribonucleoside-diphosphate reductase alpha chain: CJD39_10845; ribonucleoside-diphosphate reductase beta chain: CJD39_10840.
Step 8: dUDP <=> dUTP. ATP + dUDP <=> ADP + dUTP (R02331, EC 2.7.4.6). Catalysed by nucleoside-diphosphate kinase: CJD39_06685.

[Reaction sequence 2]
Step 1: UDP <=> dUDP. Reaction R02018 (CJD39_10845, CJD39_10840), as in step 7 of reaction sequence 1.
Step 2: dUDP <=> dUTP. Reaction R02331 (CJD39_06685), as in step 8 of reaction sequence 1.
Step 3: dUTP => dUMP. dUTP + H2O <=> dUMP + Diphosphate (R02100, EC 3.6.1.23). Catalysed by dUTP diphosphatase: CJD39_10340.
Step 4: dUMP => dTMP. dUMP + 5,10-Methylenetetrahydrofolate <=> Dihydrofolate + dTMP (R02101, EC 2.1.1.45). Catalysed by thymidylate synthase: CJD39_05750.
Step 5: dTMP => dTDP. ATP + dTMP <=> ADP + dTDP (R02094, EC 2.7.4.9). Catalysed by dTMP kinase: CJD39_09690.
Step 6: dTDP <=> dTTP. ATP + dTDP <=> ADP + dTTP (R02093, EC 2.7.4.6). Catalysed by nucleoside-diphosphate kinase: CJD39_06685.

[Reaction sequence 3]
Step 1: IMP => Xanthosine 5'-phosphate. IMP + NAD+ + H2O <=> Xanthosine 5'-phosphate + NADH + H+ (R01130, EC 1.1.1.205). Catalysed by IMP dehydrogenase: CJD39_03210.
Step 2: Xanthosine 5'-phosphate => GMP. ATP + Xanthosine 5'-phosphate + Ammonia <=> AMP + Diphosphate + GMP (R01230, EC 6.3.5.2). Catalysed by GMP synthase (glutamine-hydrolysing): CJD39_03190. Alternatively: ATP + Xanthosine 5'-phosphate + L-Glutamine + H2O <=> AMP + Diphosphate + GMP + L-Glutamate (R01231, EC 6.3.5.2). Catalysed by GMP synthase (glutamine-hydrolysing): CJD39_03190.
Step 3: GMP <=> GDP. ATP + GMP <=> ADP + GDP (R00332, EC 2.7.4.8). Catalysed by guanylate kinase: CJD39_01105.
Step 4: GDP <=> GTP. ATP + GDP <=> ADP + GTP (R00330, EC 2.7.4.6). Catalysed by nucleoside-diphosphate kinase: CJD39_06685.

[Reaction sequence 4]
Step 1: UMP <=> UDP. ATP + UMP <=> ADP + UDP (R00158, EC 2.7.4.22). Catalysed by uridylate kinase: CJD39_02280.
Step 2: UDP <=> UTP. ATP + UDP <=> ADP + UTP (R00156, EC 2.7.4.6). Catalysed by nucleoside-diphosphate kinase: CJD39_06685.
Step 3: UTP => CTP. ATP + UTP + Ammonia <=> ADP + Orthophosphate + CTP (R00571, EC 6.3.4.2). Catalysed by CTP synthase: pyrG (CJD39_06065). Alternatively: ATP + UTP + L-Glutamine + H2O <=> ADP + Orthophosphate + CTP + L-Glutamate (R00573, EC 6.3.4.2). Catalysed by CTP synthase: pyrG.
Step 4: CTP <=> CDP. ATP + CDP <=> ADP + CTP (R00570, EC 2.7.4.6). Catalysed by nucleoside-diphosphate kinase: CJD39_06685.

[Reaction sequence 5]
Step 1: IMP => N6-(1,2-Dicarboxyethyl)-AMP. GTP + IMP + L-Aspartate <=> GDP + Orthophosphate + N6-(1,2-Dicarboxyethyl)-AMP (R01135, EC 6.3.4.4). Catalysed by adenylosuccinate synthase: purA (CJD39_00615).
Step 2: N6-(1,2-Dicarboxyethyl)-AMP => AMP. N6-(1,2-Dicarboxyethyl)-AMP <=> Fumarate + AMP (R01083, EC 4.3.2.2). Catalysed by adenylosuccinate lyase: CJD39_04615.
Step 3: AMP <=> ADP. ATP + AMP <=> 2 ADP (R00127, EC 2.7.4.3). Catalysed by adenylate kinase: CJD39_06240.
Step 4: ADP <=> ATP. ATP + NDP <=> ADP + Nucleoside triphosphate (R00331, EC 2.7.4.6). Catalysed by nucleoside-diphosphate kinase: CJD39_06685.

[Reaction sequence 6 (genes listed for only part of it)]
Step 1: AMP => IMP. Reaction R00181.
Step 2: IMP => Inosine. IMP + H2O <=> Inosine + Orthophosphate (R01126, EC 3.1.3.5). Catalysed by 5'/3'-nucleotidase: CJD39_09655; 5'-nucleotidase / UDP-sugar diphosphatase: ushA (CJD39_02395).
Step 3: From the substrate of step 1: AMP => Adenosine. AMP + H2O <=> Adenosine + Orthophosphate (R00183, EC 3.1.3.5). Catalysed by 5'/3'-nucleotidase: CJD39_09655; 5'-nucleotidase / UDP-sugar diphosphatase: ushA.
Step 4: Adenosine => Inosine. Adenosine + H2O <=> Inosine + Ammonia (R01560, EC 3.5.4.4). Catalysed by purine-nucleoside/S-methyl-5'-thioadenosine phosphorylase / adenosine deaminase: CJD39_01995.
Step 5: Inosine <=> Hypoxanthine. Inosine + Orthophosphate <=> Hypoxanthine + alpha-D-Ribose 1-phosphate (R01863, EC 2.4.2.1). Catalysed by purine-nucleoside phosphorylase: deoD (CJD39_07655); purine-nucleoside/S-methyl-5'-thioadenosine phosphorylase / adenosine deaminase: CJD39_01995.
Step 6: Hypoxanthine => Xanthine. Reaction R01768 or R01769.
Step 7: Xanthine => Urate. Reaction R02103 or R02107.

[Reaction sequence 7 (genes listed for only part of it)]
Step 1: GMP => Guanosine. GMP + H2O <=> Guanosine + Orthophosphate (R01227, EC 3.1.3.5). Catalysed by 5'/3'-nucleotidase: CJD39_09655; 5'-nucleotidase / UDP-sugar diphosphatase: ushA.
Step 2: Guanosine <=> Guanine. Guanosine + Orthophosphate <=> Guanine + alpha-D-Ribose 1-phosphate (R02147, EC 2.4.2.1). Catalysed by purine-nucleoside phosphorylase: deoD; purine-nucleoside/S-methyl-5'-thioadenosine phosphorylase / adenosine deaminase: CJD39_01995.
Step 3: Guanine => Xanthine. Reaction R01676.
Step 4: Xanthine => Urate. Reaction R02103 or R02107.

[Further reactions]
  Adenine <=> AMP. AMP + Diphosphate <=> Adenine + 5-Phospho-alpha-D-ribose 1-diphosphate (R00190, EC 2.4.2.7). Catalysed by adenine phosphoribosyltransferase: CJD39_05095.
  Hypoxanthine => IMP. IMP + Diphosphate <=> Hypoxanthine + 5-Phospho-alpha-D-ribose 1-diphosphate (R01132, EC 2.4.2.8). Catalysed by hypoxanthine phosphoribosyltransferase: hpt (CJD39_02040).
  dGTP => Deoxyguanosine. dGTP + H2O <=> Deoxyguanosine + Triphosphate (R01856, EC 3.1.5.1). Catalysed by dGTPase: CJD39_00325.
  dGMP => Deoxyguanosine. dGMP + H2O <=> Deoxyguanosine + Orthophosphate (R01968, EC 3.1.3.5). Catalysed by 5'/3'-nucleotidase: CJD39_09655; 5'-nucleotidase / UDP-sugar diphosphatase: ushA.
  Deoxyguanosine <=> Guanine. Deoxyguanosine + Orthophosphate <=> Guanine + 2-Deoxy-D-ribose 1-phosphate (R01969, EC 2.4.2.1). Catalysed by purine-nucleoside phosphorylase: deoD.
  Guanine => GMP. GMP + Diphosphate <=> Guanine + 5-Phospho-alpha-D-ribose 1-diphosphate (R01229, EC 2.4.2.22, 2.4.2.8). Catalysed by hypoxanthine phosphoribosyltransferase: hpt; xanthine phosphoribosyltransferase: CJD39_01100.
  dGMP <=> dGDP. ATP + dGMP <=> ADP + dGDP (R02090, EC 2.7.4.8). Catalysed by guanylate kinase: CJD39_01105.
  Uracil => UMP. UMP + Diphosphate <=> Uracil + 5-Phospho-alpha-D-ribose 1-diphosphate (R00966, EC 2.4.2.9). Catalysed by uracil phosphoribosyltransferase: CJD39_01595.
  UMP => Uridine. UMP + H2O <=> Uridine + Orthophosphate (R00963, EC 3.1.3.5). Catalysed by 5'/3'-nucleotidase: CJD39_09655; 5'-nucleotidase / UDP-sugar diphosphatase: ushA.
  Uridine => UMP. ATP + Uridine <=> ADP + UMP (R00964, EC 2.7.1.48). Catalysed by uridine kinase: CJD39_02680.
  Uridine => UMP. GTP + Uridine <=> GDP + UMP (R00968, EC 2.7.1.48). Catalysed by uridine kinase: CJD39_02680.
  Uridine => Uracil. Uridine + H2O <=> Uracil + D-Ribose (R01080, EC 3.2.2.3). Catalysed by inosine/uridine nucleosidase: rihB (CJD39_07640).
  Uridine <=> Uracil. Uridine + Orthophosphate <=> Uracil + alpha-D-Ribose 1-phosphate (R01876, EC 2.4.2.3). Catalysed by uridine phosphorylase: CJD39_09855.
  CMP => Cytidine. CMP + H2O <=> Cytidine + Orthophosphate (R00511, EC 3.1.3.5). Catalysed by 5'/3'-nucleotidase: CJD39_09655; 5'-nucleotidase / UDP-sugar diphosphatase: ushA.
  Cytidine => CMP. ATP + Cytidine <=> ADP + CMP (R00513, EC 2.7.1.48). Catalysed by uridine kinase: CJD39_02680.
  CMP <=> CDP. ATP + CMP <=> ADP + CDP (R00512, EC 2.7.4.25). Catalysed by CMP/dCMP kinase: CJD39_03530.
  Cytidine => CMP. GTP + Cytidine <=> GDP + CMP (R00517, EC 2.7.1.48). Catalysed by uridine kinase: CJD39_02680.
  Cytidine => Uridine. Cytidine + H2O <=> Uridine + Ammonia (R01878, EC 3.5.4.5). Catalysed by cytidine deaminase: CJD39_10695.
  dUMP => dUDP. ATP + dUMP <=> ADP + dUDP (R02098, EC 2.7.4.9). Catalysed by dTMP kinase: CJD39_09690.
  dUMP => Deoxyuridine. dUMP + H2O <=> Deoxyuridine + Orthophosphate (R02102, EC 3.1.3.5). Catalysed by 5'/3'-nucleotidase: CJD39_09655; 5'-nucleotidase / UDP-sugar diphosphatase: ushA.
  Deoxyuridine => dUMP. ATP + Deoxyuridine <=> ADP + dUMP (R02099, EC 2.7.1.21). Catalysed by thymidine kinase: CJD39_04065.
  dCMP => Deoxycytidine. dCMP + H2O <=> Deoxycytidine + Orthophosphate (R01664, EC 3.1.3.5). Catalysed by 5'/3'-nucleotidase: CJD39_09655; 5'-nucleotidase / UDP-sugar diphosphatase: ushA.
  dCMP <=> dCDP. ATP + dCMP <=> ADP + dCDP (R01665, EC 2.7.4.25). Catalysed by CMP/dCMP kinase: CJD39_03530.
  Deoxycytidine => Deoxyuridine. Deoxycytidine + H2O <=> Deoxyuridine + Ammonia (R02485, EC 3.5.4.5). Catalysed by cytidine deaminase: CJD39_10695.
  dCTP => dUTP. dCTP + H2O <=> dUTP + Ammonia (R02325, EC 3.5.4.13). Catalysed by dCTP deaminase: CJD39_02685.
  dTMP => Thymidine. dTMP + H2O <=> Thymidine + Orthophosphate (R01569, EC 3.1.3.5). Catalysed by 5'/3'-nucleotidase: CJD39_09655; 5'-nucleotidase / UDP-sugar diphosphatase: ushA.
  Thymidine => dTMP. ATP + Thymidine <=> ADP + dTMP (R01567, EC 2.7.1.21). Catalysed by thymidine kinase: CJD39_04065.
  dTTP => dTMP. dTTP + H2O <=> dTMP + Diphosphate (R11323, EC 3.6.1.9). Catalysed by nucleoside triphosphate diphosphatase: CJD39_04015.
  Inosine => Hypoxanthine. Inosine + H2O <=> Hypoxanthine + D-Ribose (R01770, EC 3.2.2.2). Catalysed by inosine/uridine nucleosidase: rihB.
  Adenosine <=> Adenine. Adenosine + Orthophosphate <=> Adenine + alpha-D-Ribose 1-phosphate (R01561, EC 2.4.2.1). Catalysed by purine-nucleoside phosphorylase: deoD; purine-nucleoside/S-methyl-5'-thioadenosine phosphorylase / adenosine deaminase: CJD39_01995.
  Xanthine => Xanthosine 5'-phosphate. Xanthosine 5'-phosphate + Diphosphate <=> Xanthine + 5-Phospho-alpha-D-ribose 1-diphosphate (R02142, EC 2.4.2.22, 2.4.2.8). Catalysed by hypoxanthine phosphoribosyltransferase: hpt; xanthine phosphoribosyltransferase: CJD39_01100.
  Xanthosine 5'-phosphate => Xanthosine. Xanthosine 5'-phosphate + H2O <=> Xanthosine + Orthophosphate (R02719, EC 3.1.3.5). Catalysed by 5'/3'-nucleotidase: CJD39_09655; 5'-nucleotidase / UDP-sugar diphosphatase: ushA.
  Xanthosine <=> Xanthine. Xanthosine + Orthophosphate <=> Xanthine + alpha-D-Ribose 1-phosphate (R02297, EC 2.4.2.1). Catalysed by purine-nucleoside phosphorylase: deoD.
  ATP => AMP. ATP + H2O <=> AMP + Diphosphate (R00087, EC 3.6.1.9). Catalysed by nucleoside triphosphate diphosphatase: CJD39_04015.
  ATP => dATP. ATP + Formate <=> dATP + CO2 + H2O (R11634, EC 1.1.98.6). Catalysed by ribonucleoside-triphosphate reductase (formate): nrdD (CJD39_06715).
  GTP => GMP. GTP + H2O <=> GMP + Diphosphate (R00426, EC 3.6.1.9). Catalysed by nucleoside triphosphate diphosphatase: CJD39_04015.
  GTP => dGTP. GTP + Formate <=> dGTP + CO2 + H2O (R11633, EC 1.1.98.6). Catalysed by ribonucleoside-triphosphate reductase (formate): nrdD.
  UTP => UMP. UTP + H2O <=> UMP + Diphosphate (R00662, EC 3.6.1.9). Catalysed by nucleoside triphosphate diphosphatase: CJD39_04015.
  UTP => dUTP. UTP + Formate <=> dUTP + CO2 + H2O (R11635, EC 1.1.98.6). Catalysed by ribonucleoside-triphosphate reductase (formate): nrdD.
  CTP => CMP. CTP + H2O <=> CMP + Diphosphate (R00515, EC 3.6.1.9). Catalysed by nucleoside triphosphate diphosphatase: CJD39_04015.
  CTP => dCTP. CTP + Formate <=> dCTP + CO2 + H2O (R11636, EC 1.1.98.6). Catalysed by ribonucleoside-triphosphate reductase (formate): nrdD.
  XTP => Xanthosine 5'-phosphate. XTP + H2O <=> Xanthosine 5'-phosphate + Diphosphate (R02720, EC 3.6.1.66). Catalysed by XTP/dITP diphosphohydrolase: rdgB (CJD39_05435).
  dIDP <=> dITP. ATP + dIDP <=> ADP + dITP (R03530, EC 2.7.4.6). Catalysed by nucleoside-diphosphate kinase: CJD39_06685.
  dITP => 2'-Deoxyinosine 5'-phosphate. dITP + H2O <=> 2'-Deoxyinosine 5'-phosphate + Diphosphate (R03531, EC 3.6.1.66). Catalysed by XTP/dITP diphosphohydrolase: rdgB.
  2'-Deoxyinosine 5'-phosphate => Deoxyinosine. 2'-Deoxyinosine 5'-phosphate + H2O <=> Deoxyinosine + Orthophosphate (R12958, EC 3.1.3.5). Catalysed by 5'/3'-nucleotidase: CJD39_09655; 5'-nucleotidase / UDP-sugar diphosphatase: ushA.
  Deoxyinosine <=> Hypoxanthine. Deoxyinosine + Orthophosphate <=> Hypoxanthine + 2-Deoxy-D-ribose 1-phosphate (R02748, EC 2.4.2.1). Catalysed by purine-nucleoside phosphorylase: deoD.
  IDP <=> ITP. ATP + IDP <=> ADP + ITP (R00722, EC 2.7.4.6). Catalysed by nucleoside-diphosphate kinase: CJD39_06685.
  dAMP <=> dADP. ATP + dAMP <=> ADP + dADP (R01547, EC 2.7.4.3). Catalysed by adenylate kinase: CJD39_06240.
  dAMP => Deoxyadenosine. dAMP + H2O <=> Deoxyadenosine + Orthophosphate (R02088, EC 3.1.3.5). Catalysed by 5'/3'-nucleotidase: CJD39_09655; 5'-nucleotidase / UDP-sugar diphosphatase: ushA.
  Deoxyadenosine <=> Adenine. Deoxyadenosine + Orthophosphate <=> Adenine + 2-Deoxy-D-ribose 1-phosphate (R02557, EC 2.4.2.1). Catalysed by purine-nucleoside phosphorylase: deoD.

This pathway is Nucleotide metabolism - Glaesserella sp. 15-184.
KEGG pathway gle01232
Class: Pathway map

[Modules complete in this genome]
  Adenine ribonucleotide biosynthesis, IMP => ADP,ATP (M00049)
  Guanine ribonucleotide biosynthesis, IMP => GDP,GTP (M00050)
  Pyrimidine ribonucleotide biosynthesis, UMP => UDP/UTP,CDP/CTP (M00052)
  Deoxyribonucleotide biosynthesis, ADP/GDP/CDP/UDP => dATP/dGTP/dCTP/dUTP (M00053)
  Pyrimidine deoxyribonucleotide biosynthesis, UDP => dTTP (M00938)
